Pentose and glucuronate interconversions in Amycolatopsis mediterranei S699
Subsystem of Path2Models BMID000000142473, a genome-scale metabolic model of Amycolatopsis mediterranei S699. It holds 12 reactions and 13 genes.
The model assigns no subsystems; reactions are grouped by the KEGG pathway of their KEGG reaction, so a group may be only a fragment of its pathway. Arrows are two-way because the pipeline did not curate directions.

- D-xylulose 5-phosphate(2-) ⇌ D-ribulose 5-phosphate(2-) in the intracellular. D-Ribulose-5-phosphate 3-epimerase (EC 5.1.3.1), encoded by AMES_2743.
- H(+) + D-ribulose 5-phosphate(2-) + ADP ⇌ ATP + D-Ribulose in the intracellular. ATP:D-ribulose 5-phosphotransferase (EC 2.7.1.16, 2.7.1.47), encoded by AMES_4348.
- L-arabinopyranose ⇌ L-Ribulose in the intracellular. L-Arabinose aldose-ketose-isomerase (EC 5.3.1.4), encoded by AMES_4350 or AMES_4491.
- H(+) + ADP + L-ribulose 5-phosphate(2-) ⇌ L-Ribulose + ATP in the intracellular. ATP:L-ribulose 5-phosphotransferase (EC 2.7.1.16), encoded by AMES_4348.
- D-xylulose 5-phosphate(2-) ⇌ L-ribulose 5-phosphate(2-) in the intracellular. L-ribulose-5-phosphate 4-epimerase (EC 5.1.3.4), encoded by AMES_4349.
- H(+) + D-xylulose 5-phosphate(2-) + ADP ⇌ ATP + D-Xylulose in the intracellular. ATP:D-xylulose 5-phosphotransferase (EC 2.7.1.17), encoded by AMES_0737.
- D-xylose ⇌ D-Xylulose in the intracellular. D-xylose aldose-ketose-isomerase (EC 5.3.1.5), encoded by AMES_6674.
- H(+) + diphosphate(3-) + UDP-D-glucose(2-) ⇌ H(+) + UTP (3-) + alpha-D-glucose 1-phosphate(2-) in the intracellular. UTP:alpha-D-glucose-1-phosphate uridylyltransferase (EC 2.7.7.9), encoded by AMES_8183.
- H2O + UDP-D-glucose(2-) + 2 NAD(+) ⇌ 3 H(+) + 2 NADH(2-) + UDP-alpha-D-glucuronate(3-) in the intracellular. UDP-glucose:NAD+ 6-oxidoreductase (EC 1.1.1.22), encoded by AMES_0102 or AMES_4218.
- H2O + a pectin ⇌ methanol + Pectate in the intracellular. Pectin pectylhydrolase (EC 3.1.1.11), encoded by AMES_4384.
- 4-(4-deoxy-alpha-D-gluc-4-enuronosyl)-D-galacturonate + Pectate ⇌ Pectate in the intracellular. (1->4)-alpha-D-galacturonan reducing-end-disaccharide-lyase (EC 4.2.2.2, 4.2.2.9), encoded by AMES_4382.
- ATP + L-Xylulose ⇌ ADP + L-Xylulose 1-phosphate in the intracellular. ATP:L-xylulose 1-phosphotransferase (EC 2.7.1.5), encoded by AMES_4492.

Genes: AMES_2743, AMES_4350, AMES_4491, AMES_4348, AMES_4349, AMES_0737, AMES_6674, AMES_8183, AMES_0102, AMES_4218, AMES_4384, AMES_4382, AMES_4492